Cardiolipin Biosynthesis CL(15:0/15:0/22:0/a-25:0) (SMP0278856)

Organism: Mus musculus
Category: Metabolite Pathway / Metabolic

Summary
Cardiolipin (CL) is an important component of the inner mitochondrial membrane where it constitutes about 20% of the total lipid composition. It is essential for the optimal function of numerous enzymes that are involved in mitochondrial energy metabolism (Wikipedia). Cardiolipin biosynthesis occurs mainly in the mitochondria, but there also exists an alternative synthesis route for CDP-diacylglycerol that takes place in the endoplasmic reticulum. This second route may supplement this pathway. All membrane-localized enzymes are coloured dark green in the image. First, dihydroxyacetone phosphate (or glycerone phosphate) from glycolysis is used by the cytosolic enzyme glycerol-3-phosphate dehydrogenase [NAD(+)] to synthesize sn-glycerol 3-phosphate. Second, the mitochondrial outer membrane enzyme glycerol-3-phosphate acyltransferase esterifies an acyl-group to the sn-1 position of sn-glycerol 3-phosphate to form 1-acyl-sn-glycerol 3-phosphate (lysophosphatidic acid or LPA). Third, the enzyme 1-acyl-sn-glycerol-3-phosphate acyltransferase converts LPA into phosphatidic acid (PA or 1,2-diacyl-sn-glycerol 3-phosphate) by esterifying an acyl-group to the sn-2 position of the glycerol backbone. PA is then transferred to the inner mitochondrial membrane to continue cardiolipin synthesis. Fourth, magnesium-dependent phosphatidate cytidylyltransferase catalyzes the conversion of PA into CDP-diacylglycerol. Fifth, CDP-diacylglycerol--glycerol-3-phosphate 3-phosphatidyltransferase synthesizes phosphatidylglycerophosphate (PGP). Sixth, phosphatidylglycerophosphatase and protein-tyrosine phosphatase dephosphorylates PGP to form phosphatidylglycerol (PG). Last, cardiolipin synthase catalyzes the synthesis of cardiolipin by transferring a phosphatidyl group from a second CDP-diacylglycerol to PG. It requires a divalent metal cation cofactor.

References
PMID 3027100, PMID 3755721, PMID 3015943, PMID 1721057, PMID 16682971, PMID 16141072